One subsystem of AGORA2 Shigella flexneri 4343 70, a genome-scale metabolic model of Shigella flexneri 4343 70, version 2.01: 10 reactions and 6 genes.

- dUTP + H2O → dUMP + H+ + Diphosphate in the cytosol. DUTP Diphosphatase (EC 3.6.1.-, 3.6.1.23, 3.6.1.9), encoded by SF434370_RS03360.
- dUMP + H2O → Deoxyuridine + phosphate in the cytosol. 5-Nucleotidase (dUMP) (EC 3.1.3.5, 3.1.3.89), encoded by SF434370_RS16365 or SF434370_RS07185.
- H2O + UMP → phosphate + Uridine in the cytosol. 5-Nucleotidase (UMP) (EC 3.1.3.5), encoded by SF434370_RS16365.
- phosphate + Uridine ⇌ alpha-D-Ribose 1-phosphate + uracil in the cytosol. Pyrimidine-Nucleoside Phosphorylase (Uracil) (EC 2.4.2.2, 2.4.2.3), encoded by SF434370_RS03810.
- dCMP + H2O → Deoxycytidine + phosphate in the cytosol. 5-Nucleotidase (dCMP) (EC 3.1.3.5, 3.1.3.89), encoded by SF434370_RS16365.
- Deoxycytidine + H2O + H+ → Deoxyuridine + Ammonium in the cytosol. Deoxycytidine Deaminase (EC 3.5.4.5), encoded by SF434370_RS09875.
- CMP + H2O → Cytidine + phosphate in the cytosol. 5-Nucleotidase (CMP) (EC 3.1.3.5, 3.1.3.91), encoded by SF434370_RS16365.
- Cytidine + H2O + H+ → Ammonium + Uridine in the cytosol. Cytidine Deaminase (EC 3.5.4.5), encoded by SF434370_RS09875.
- dTMP + H2O → phosphate + Thymidine in the cytosol. 5-Nucleotidase (dTMP) (EC 3.1.3.35, 3.1.3.5, 3.1.3.89), encoded by SF434370_RS16365.
- phosphate + Thymidine ⇌ 2-Deoxy-D-ribose 1-phosphate + Thymine in the cytosol. Thymidine Phosphorylase (EC 2.4.2.2, 2.4.2.4), encoded by SF434370_RS00150.

Genes: SF434370_RS09875, SF434370_RS03360, SF434370_RS16365, SF434370_RS07185, SF434370_RS03810, SF434370_RS00150

Subsystem: Pyrimidine catabolism